Pantothenate and CoA biosynthesis - Campylobacter jejuni subsp. jejuni 00-2544
KEGG pathway cjen00770
Organism: Campylobacter jejuni subsp. jejuni 00-2544 (Prokaryotes > Bacteria > Campylobacterota > Campylobacter)
Derived from the reference map by orthology, which does not show that the pathway is active here.
Class: Metabolism > Metabolism of cofactors and vitamins

Coenzyme A biosynthesis, pantothenate => CoA (module M00120, complete in this genome)
1. Pantothenate => D-4'-Phosphopantothenate. ATP + Pantothenate <=> ADP + D-4'-Phosphopantothenate (R03018, EC 2.7.1.33). Catalysed by type III pantothenate kinase: N755_00427.
2. D-4'-Phosphopantothenate => (R)-4'-Phosphopantothenoyl-L-cysteine. CTP + D-4'-Phosphopantothenate + L-Cysteine <=> CMP + Diphosphate + (R)-4'-Phosphopantothenoyl-L-cysteine (R04231, EC 6.3.2.5). Catalysed by phosphopantothenoylcysteine decarboxylase / phosphopantothenate---cysteine ligase: N755_00840.
3. (R)-4'-Phosphopantothenoyl-L-cysteine => Pantetheine 4'-phosphate. (R)-4'-Phosphopantothenoyl-L-cysteine <=> Pantetheine 4'-phosphate + CO2 (R03269, EC 4.1.1.36). Catalysed by phosphopantothenoylcysteine decarboxylase / phosphopantothenate---cysteine ligase: N755_00840.
4. Pantetheine 4'-phosphate <=> Dephospho-CoA. ATP + Pantetheine 4'-phosphate <=> Diphosphate + Dephospho-CoA (R03035, EC 2.7.7.3). Catalysed by pantetheine-phosphate adenylyltransferase: N755_00787.
5. Dephospho-CoA => CoA. ATP + Dephospho-CoA <=> ADP + CoA (R00130, EC 2.7.1.24). Catalysed by dephospho-CoA kinase: N755_01558.

Pantothenate biosynthesis, valine/L-aspartate => pantothenate (module M00119, partly present)
1. L-Valine <=> 3-Methyl-2-oxobutanoic acid. L-Valine + 2-Oxoglutarate <=> 3-Methyl-2-oxobutanoic acid + L-Glutamate (R01214, EC 2.6.1.42). Catalysed by branched-chain amino acid aminotransferase: N755_00304.
2. 3-Methyl-2-oxobutanoic acid => 2-Dehydropantoate. 5,10-Methylenetetrahydrofolate + 3-Methyl-2-oxobutanoic acid + H2O <=> Tetrahydrofolate + 2-Dehydropantoate (R01226, EC 2.1.2.11). Catalysed by 3-methyl-2-oxobutanoate hydroxymethyltransferase: N755_00332.
3. 2-Dehydropantoate <=> (R)-Pantoate. Reaction R02472. No gene is listed for this step.
4. New starting compound: L-Aspartate => beta-Alanine. L-Aspartate <=> beta-Alanine + CO2 (R00489, EC 4.1.1.11). Catalysed by aspartate 1-decarboxylase: N755_00330.
5. (R)-Pantoate + beta-Alanine => Pantothenate. ATP + (R)-Pantoate + beta-Alanine <=> AMP + Diphosphate + Pantothenate (R02473, EC 6.3.2.1). Catalysed by pantoate--beta-alanine ligase: N755_00331.

Further reactions
* CoA + Apo-[acyl-carrier protein] => Acyl-carrier protein + Adenosine 3',5'-bisphosphate. CoA + Apo-[acyl-carrier protein] <=> Adenosine 3',5'-bisphosphate + Acyl-carrier protein (R01625, EC 2.7.8.7). Catalysed by holo-[acyl-carrier protein] synthase: N755_01443.
* Pyruvate => (S)-2-Acetolactate. (S)-2-Acetolactate + CO2 <=> 2 Pyruvate (R00226, EC 2.2.1.6). Catalysed by acetolactate synthase I/II/III large subunit: N755_00607; acetolactate synthase I/III small subunit: N755_00608.
* (S)-2-Acetolactate => (R)-2,3-Dihydroxy-3-methylbutanoate. (R)-2,3-Dihydroxy-3-methylbutanoate + NADP+ <=> (S)-2-Acetolactate + NADPH + H+ (R04439, EC 1.1.1.86). Catalysed by ketol-acid reductoisomerase: N755_00664.
* (R)-2,3-Dihydroxy-3-methylbutanoate => 3-Methyl-2-oxobutanoic acid. (R)-2,3-Dihydroxy-3-methylbutanoate <=> 3-Methyl-2-oxobutanoic acid + H2O (R04441, EC 4.2.1.9). Catalysed by dihydroxy-acid dehydratase: N755_00013.
* Pantetheine => Pantetheine 4'-phosphate. ATP + Pantetheine <=> ADP + Pantetheine 4'-phosphate (R02971, EC 2.7.1.33). Catalysed by type III pantothenate kinase: N755_00427.
* N-((R)-Pantothenoyl)-L-cysteine => (R)-4'-Phosphopantothenoyl-L-cysteine. ATP + N-((R)-Pantothenoyl)-L-cysteine <=> ADP + (R)-4'-Phosphopantothenoyl-L-cysteine (R04391, EC 2.7.1.33). Catalysed by type III pantothenate kinase: N755_00427.

Modules complete in this genome
* Valine/isoleucine biosynthesis, pyruvate => valine / 2-oxobutanoate => isoleucine (M00019)
* Coenzyme A biosynthesis, pantothenate => CoA (M00120)
